One subsystem of Zymomonas mobilis ZM4 (cnapy-org/CNApy-projects), a genome-scale metabolic model of Zymomonas mobilis: 10 reactions and 8 genes.
The model file names no subsystems; reactions are grouped by the subsystem or pathway that their identifiers have in BiGG, VMH, KEGG or MetaCyc, so a group may be only a fragment of its pathway.

reaction | equation | compartment | EC | gene rule | PMID
phosphomethylpyrimidine synthase | S-Adenosyl-L-methionine; S-Adenosylmethionine; AdoMet; SAM + Aminoimidazole ribotide; AIR; 1-(5'-Phosphoribosyl)-5-aminoimidazole; 5'-Phosphoribosyl-5-aminoimidazole; 1-(5-Phospho-D-ribosyl)-5-aminoimidazole; 5-Amino-1-(5-phospho-D-ribosyl)imidazole -> Formate; Methanoic acid; Formic acid + L-Methionine; Methionine; L-2-Amino-4methylthiobutyric acid + 2 H+;Hydron + CO; Carbon monoxide + 4-Amino-2-methyl-5-phosphomethylpyrimidine; 4-Amino-5-phosphomethyl-2-methylpyrimidine + 5'-Deoxyadenosine | cytoplasm | 4.1.99.17 | Q5NR58 [ZMO0172] | -
phosphomethylpyrimidine kinase | ATP; Adenosine 5'-triphosphate + 4-Amino-2-methyl-5-phosphomethylpyrimidine; 4-Amino-5-phosphomethyl-2-methylpyrimidine -> ADP; Adenosine 5'-diphosphate + 2-Methyl-4-amino-5-hydroxymethylpyrimidine diphosphate; 4-Amino-2-methyl-5-diphosphomethylpyrimidine | cytoplasm | 2.7.4.7 | Q5NNT3 [ZMO1003] | -
thiamine-phosphate pyrophosphorylase | H+;Hydron + 4-Methyl-5-(2-phosphoethyl)thiazole; 4-Methyl-5-(2-phosphono-oxyethyl)thiazole + 2-Methyl-4-amino-5-hydroxymethylpyrimidine diphosphate; 4-Amino-2-methyl-5-diphosphomethylpyrimidine -> Diphosphate; Diphosphoric acid; Pyrophosphate; Pyrophosphoric acid; PPi + Thiamin monophosphate; Thiamine monophosphate; Thiamin phosphate; Thiamine phosphate; TMP | cytoplasm | 2.5.1.3 | H2VFR1 [ZMO0332] or Q5NML1 [ZMO1425] | -
thiamine-monophosphate kinase | ATP; Adenosine 5'-triphosphate + Thiamin monophosphate; Thiamine monophosphate; Thiamin phosphate; Thiamine phosphate; TMP -> ADP; Adenosine 5'-diphosphate + Thiamin diphosphate; Thiamine diphosphate; Thiamin pyrophosphate; TPP; ThPP | cytoplasm | 2.7.4.16 | D2YW35 [ZMO1553] | -
hydroxyethylthiazole kinase | ATP; Adenosine 5'-triphosphate + 5-(2-Hydroxyethyl)-4-methylthiazole;4-Methyl-5-(2'-hydroxyethyl)-thiazole;4-Methyl-5-(2-hydroxyethyl)-thiazoleC6H9NOS <-> ADP; Adenosine 5'-diphosphate + H+;Hydron + 4-Methyl-5-(2-phosphoethyl)thiazole; 4-Methyl-5-(2-phosphono-oxyethyl)thiazole | cytoplasm | 2.7.1.50 | - | -
thiamine-phosphate pyrophosphorylase | 2 H+;Hydron + 2-Methyl-4-amino-5-hydroxymethylpyrimidine diphosphate; 4-Amino-2-methyl-5-diphosphomethylpyrimidine + 2-(2-Carboxy-4-methylthiazol-5-yl)ethyl phosphate; 4-Methyl-5-[2-(phosphonooxy)ethyl]-1,3-thiazole-2-carboxylate; cThz-P -> CO2; Carbon dioxide + Diphosphate; Diphosphoric acid; Pyrophosphate; Pyrophosphoric acid; PPi + Thiamin monophosphate; Thiamine monophosphate; Thiamin phosphate; Thiamine phosphate; TMP | cytoplasm | 2.5.1.3 | H2VFR1 [ZMO0332] or Q5NML1 [ZMO1425] | -
1-deoxy-D-xylulose-5-phosphate synthase | Pyruvate; Pyruvic acid; 2-Oxopropanoate; 2-Oxopropanoic acid; Pyroracemic acid + H+;Hydron + D-Glyceraldehyde 3-phosphate; (2R)-2-Hydroxy-3-(phosphonooxy)-propanal; Glyceraldehyde 3-phosphate -> CO2; Carbon dioxide + 1-Deoxy-D-xylulose 5-phosphate | cytoplasm | 2.2.1.7 | Q5NN52 [ZMO1234] or Q5NM38 [ZMO1598] | -
thiazole synthase | 1-Deoxy-D-xylulose 5-phosphate + Iminoglycine; Iminoacetic acid; 2-Iminoacetate + Thiocarboxy-[sulfur-carrier protein];[Sulfur-carrier protein]-Gly-NH-CH2-C(O)SH -> 2 H2O;Water + Sulfur-carrier protein;[Sulfur-carrier protein];[Sulfur-carrier protein]-Gly-Gly + 2-[(2R,5Z)-2-Carboxy-4-methylthiazol-5(2H)-ylidene]ethyl phosphate | cytoplasm | 2.8.1.10 | Q5NPJ8 [ZMO0738] | -
nucleoside-triphosphatase | H2O;Water + Thiamin diphosphate; Thiamine diphosphate; Thiamin pyrophosphate; TPP; ThPP -> Orthophosphate; Phosphate; Phosphoric acid; Orthophosphoric acid + Thiamin monophosphate; Thiamine monophosphate; Thiamin phosphate; Thiamine phosphate; TMP | cytoplasm | 3.6.1.15 | - | -
hydroxymethylpyrimidine kinase | ATP; Adenosine 5'-triphosphate + 4-Amino-5-hydroxymethyl-2-methylpyrimidine; Toxopyrimidine; 4-Amino-2-methyl-5-pyrimidinemethanol -> ADP; Adenosine 5'-diphosphate + H+;Hydron + 4-Amino-2-methyl-5-phosphomethylpyrimidine; 4-Amino-5-phosphomethyl-2-methylpyrimidine | cytoplasm | 2.7.1.49 | Q5NNT3 [ZMO1003] | -

Subsystem: Thiamine metabolism